One subsystem of Model Exported from COBRA Toolbox (hongzhonglu/yeast_GEM_multi_omics_analysis), a genome-scale metabolic model of Saccharomyces cerevisiae S288C: 28 reactions and 5 genes.

reaction | equation | compartment | EC | gene rule | PMID
glycogen vacuolar 'transport' via autophagy | glycogen (s_0773) -> glycogen (s_0774) | cytoplasm | - | - | -
L-aspartate transport | H+ (s_0802) + L-aspartate (s_0977) -> H+ (s_0794) + L-aspartate (s_0973) | cytoplasm | - | AVT6 | -
L-glutamate transport | H+ (s_0802) + L-glutamate (s_0996) -> H+ (s_0794) + L-glutamate (s_0991) | cytoplasm | - | AVT6 | -
putrescine transport | H+ (s_0802) + putrescine (s_1389) <-> H+ (s_0794) + putrescine (s_1391) | cytoplasm | - | TPO1 or TPO4 | -
spermidine transport | H+ (s_0802) + spermidine (s_1439) <-> H+ (s_0794) + spermidine (s_1441) | cytoplasm | - | TPO1 or TPO4 | -
spermine transport | H+ (s_0802) + spermine (s_1442) <-> H+ (s_0794) + spermine (s_1444) | cytoplasm | - | TPO2 or TPO1 or TPO4 or TPO3 | -
H+ diffusion | H+ (s_0794) <-> H+ (s_0802) | cytoplasm | - | - | -
trehalose vacuolar transport | trehalose (s_1520) <-> trehalose (s_1522) | cytoplasm | - | - | -
water diffusion | H2O (s_0803) <-> H2O (s_0810) | cytoplasm | - | - | -
L-alanyl-L-glutamate transport in via proton symport | H+ (s_0794) + Ala-Glu (s_4038) <-> H+ (s_0802) + Ala-Glu (s_4039) | cytoplasm | - | - | -
Ala-Thr transport via proton symport | H+ (s_0794) + Ala-Thr (s_4041) <-> H+ (s_0802) + Ala-Thr (s_4042) | cytoplasm | - | - | -
Gly-Met transport via proton symport | H+ (s_0794) + Gly-Met (s_4086) <-> H+ (s_0802) + Gly-Met (s_4087) | cytoplasm | - | - | -
Gly-Gln transport via proton symport | H+ (s_0794) + Gly-Gln (s_4057) <-> H+ (s_0802) + Gly-Gln (s_4058) | cytoplasm | - | - | -
Ala-Gln transport via proton symport | H+ (s_0794) + Ala-Gln (s_4035) <-> H+ (s_0802) + Ala-Gln (s_4036) | cytoplasm | - | - | -
Ala-His transport via proton symport | H+ (s_0794) + Ala-His (s_4051) <-> H+ (s_0802) + Ala-His (s_4052) | cytoplasm | - | - | -
ala-L-asp-L transport via proton symport | H+ (s_0794) + Ala-Asp (s_4120) <-> H+ (s_0802) + Ala-Asp (s_4121) | cytoplasm | - | - | -
Gly-Glu transport via proton symport (cytosol to vacuole) | H+ (s_0794) + Gly-Glu (s_4060) <-> H+ (s_0802) + Gly-Glu (s_4061) | cytoplasm | - | - | -
L-methionine transport, vacuoluar | L-methionine (s_1029) <-> L-methionine (s_3758) | cytoplasm | - | - | -
L-threonine transport, vacuoluar | L-threonine (s_1045) <-> L-threonine (s_4043) | cytoplasm | - | - | -
Met-Ala transport via proton symport (cytosol to vacuole) | H+ (s_0794) + Met-Ala (s_4144) <-> H+ (s_0802) + Met-Ala (s_3757) | cytoplasm | - | - | -
Ala-Leu transport via proton symport (cytosol to vacuole) | H+ (s_0794) + Ala-Leu (s_4169) <-> H+ (s_0802) + Ala-Leu (s_3840) | cytoplasm | - | - | -
L-alanylglycine transport via proton antiport | H+ (s_0794) + Ala-Gly (s_4171) <-> H+ (s_0802) + Ala-Gly (s_3838) | cytoplasm | - | - | -
Gly-Asn transport via proton symport | H+ (s_0794) + Gly-Asn (s_4054) <-> H+ (s_0802) + Gly-Asn (s_4055) | cytoplasm | - | - | -
L-alanine transport in via proton symport | H+ (s_0794) + L-alanine (s_0955) <-> H+ (s_0802) + L-alanine (s_3759) | cytoplasm | - | - | -
Glycine transport (vacuole) | H+ (s_0794) + L-glycine (s_1003) <-> H+ (s_0802) + L-glycine (s_3839) | cytoplasm | - | - | -
ATP transport | ATP (s_0434) + ADP (s_3883) <-> ADP (s_0394) + ATP (s_3881) | cytoplasm | - | - | -
D-mannose 6-phosphate transport | D-mannose 6-phosphate (s_0574) <-> D-mannose 6-phosphate (s_3898) | cytoplasm | - | - | -
polyphosphate transport, v-c | H+ (s_0802) + polyphosphate (s_4290) <-> H+ (s_0794) + polyphosphate (s_4018) | cytoplasm | - | - | -

Subsystem: Transport [c, v]